One subsystem of Gut microbiome atlas model msp_0909, a genome-scale metabolic model of [Clostridium] sp. CAG:768 (metagenomic species pangenome msp_0909): 4 reactions.
The model file names no subsystems; reactions are grouped by the subsystem or pathway that their identifiers have in BiGG, VMH, KEGG or MetaCyc, so a group may be only a fragment of its pathway.

reaction | equation | compartment | EC | gene rule | PMID
2,5-dioxopentanoate:NADP+ 5-oxidoreductase | H2O + NADP + 2,5-Dioxopentanoate -> NADPH + 2-Oxoglutarate + 2 H+ | cytosol | 1.2.1.26 | - | -
UDPglucose:NAD+ oxidoreductase | H2O + 2 NAD + UDP-glucose -> 2 NADH + 3 H+ + UDPglucuronate | cytosol | 1.1.1.22 | - | -
Xylitol:NAD+ 2-oxidoreductase (D-xylulose-forming) | NADH + H+ + D-Lyxulose -> NAD + Xylitol | cytosol | 1.1.1.9 | - | -
Xylitol:NADP+ 4-oxidoreductase (L-xylulose-forming) | NADPH + H+ + L-Lyxulose -> NADP + Xylitol | cytosol | 1.1.1.10 | - | -

Subsystem: Pentose and glucuronate interconversions